Glycerophospholipid metabolism in an organism or community that the file does not name
Subsystem of Exported by metabolic package - OptFlux Project (Fxe/biomodels), a genome-scale metabolic model of an organism or community that the file does not name. It holds 55 reactions.
The model file names no subsystems; reactions are grouped by the subsystem or pathway that their identifiers have in BiGG, VMH, KEGG or MetaCyc, so a group may be only a fragment of its pathway.

1. Lysophospholipase L2 (acyltransferase, 2-acyl-glycerophosphoglycerol, n-C14:1)
   Phosphatidylglycerol (ditetradec-7-enoyl, n-C14:1)_C34H62O10P1 + 2-Acyl-sn-glycero-3-phosphoglycerol (n-C14:1)_C20H38O9P1 → acyl phosphatidylglycerol (n-C14:1)_C48H86O11P + Glycerophosphoglycerol_C6H15O8P  (cytosol)

2. Lysophospholipase L2 (acyltransferase, 2-acyl-glycerophosphoglycerol, n-C14:0)
   2-Acyl-sn-glycero-3-phosphoglycerol (n-C14:0)_C20H40O9P1 + Phosphatidylglycerol (ditetradecanoyl, n-C14:0)_C34H66O10P1 → acyl phosphatidylglycerol (n-C14:0)_C48H92O11P + Glycerophosphoglycerol_C6H15O8P  (cytosol)

3. Lysophospholipase L2 (acyltransferase, 2-acyl-glycerophosphoglycerol, n-C16:1)
   2-Acyl-sn-glycero-3-phosphoglycerol (n-C16:1)_C22H42O9P1 + Phosphatidylglycerol (dihexadec-9-enoyl, n-C16:1)_C38H70O10P1 → Glycerophosphoglycerol_C6H15O8P + acyl phosphatidylglycerol (n-C16:1)_C54H98O11P  (cytosol)

4. Lysophospholipase L2 (acyltransferase, 2-acyl-glycerophosphoglycerol, n-C16:0)
   Phosphatidylglycerol (dihexadecanoyl, n-C16:0)_C38H74O10P1 + 2-Acyl-sn-glycero-3-phosphoglycerol (n-C16:0)_C22H44O9P1 → acyl phosphatidylglycerol (n-C16:0)_C54H104O11P + Glycerophosphoglycerol_C6H15O8P  (cytosol)

5. Lysophospholipase L2 (2-acylglycerophosphotidate, n-C16:1)
   2-hexadec-9-enoyl-sn-glycerol 3-phosphate_C19H36O7P1 + H2O_H2O → 2 H+ + Hexadecenoate (n-C16:1)_C16H29O2 + Glycerol 3-phosphate_C3H9O6P  (cytosol)

6. Phosphatidylglycerol synthase (n-C14:1)
   CDP-1,2-ditetradec-7-enoylglycerol_C40H67N3O15P2 + Glycerol 3-phosphate_C3H9O6P → H+ + Phosphatidylglycerophosphate (ditetradec-7-enoyl, n-C14:1)_C34H61O13P2 + CMP_C9H14N3O8P  (cytosol)

7. Phosphatidylglycerol synthase (n-C14:0)
   CDP-1,2-ditetradecanoylglycerol_C40H71N3O15P2 + Glycerol 3-phosphate_C3H9O6P → Phosphatidylglycerophosphate (ditetradecanoyl, n-C14:0)_C34H65O13P2 + H+ + CMP_C9H14N3O8P  (cytosol)

8. Phosphatidylglycerol synthase (n-C12:0), EC 2.7.8.5
   CDP-1,2-didodecanoylglycerol_C36H63N3O15P2 + Glycerol 3-phosphate_C3H9O6P → Phosphatidylglycerophosphate (didodecanoyl, n-C12:0)_C30H57O13P2 + H+ + CMP_C9H14N3O8P  (cytosol)

9. Phosphatidylglycerol synthase (n-C18:0), EC 2.7.8.5
   CDP-1,2-dioctadecanoylglycerol_C48H87N3O15P2 + Glycerol 3-phosphate_C3H9O6P → H+ + Phosphatidylglycerophosphate (dioctadecanoyl, n-C18:0)_C42H81O13P2 + CMP_C9H14N3O8P  (cytosol)

10. Phosphatidylglycerol synthase (n-C18:1), EC 2.7.8.5
   CDP-1,2-dioctadec-11-enoylglycerol_C48H83N3O15P2 + Glycerol 3-phosphate_C3H9O6P → H+ + CMP_C9H14N3O8P + Phosphatidylglycerophosphate (dioctadec-11-enoyl, n-C18:1)_C42H77O13P2  (cytosol)

11. Phosphatidylglycerol synthase (n-C16:0), EC 2.7.8.5
   CDP-1,2-dihexadecanoylglycerol_C44H79N3O15P2 + Glycerol 3-phosphate_C3H9O6P → H+ + Phosphatidylglycerophosphate (dihexadecanoyl, n-C16:0)_C38H73O13P2 + CMP_C9H14N3O8P  (cytosol)

12. Phosphatidylglycerol synthase (n-C16:1), EC 2.7.8.5
   CDP-1,2-dihexadec-9-enoylglycerol_C44H75N3O15P2 + Glycerol 3-phosphate_C3H9O6P → H+ + Phosphatidylglycerophosphate (dihexadec-9-enoyl, n-C16:1)_C38H69O13P2 + CMP_C9H14N3O8P  (cytosol)

13. Lysophospholipase L2 (acyltransferase, 2-acyl-glycerophosphoethanolamine, n-C16:0)
   2-Acyl-sn-glycero-3-phosphoethanolamine (n-C16:0)_C21H44NO7P1 + Phosphatidylglycerol (dihexadecanoyl, n-C16:0)_C38H74O10P1 → acyl phosphatidylglycerol (n-C16:0)_C54H104O11P + sn-Glycero-3-phosphoethanolamine_C5H14NO6P  (cytosol)

14. Lysophospholipase L2 (acyltransferase, 2-acyl-glycerophosphoethanolamine, n-C16:1)
   2-Acyl-sn-glycero-3-phosphoethanolamine (n-C16:1)_C21H42NO7P1 + Phosphatidylglycerol (dihexadec-9-enoyl, n-C16:1)_C38H70O10P1 → sn-Glycero-3-phosphoethanolamine_C5H14NO6P + acyl phosphatidylglycerol (n-C16:1)_C54H98O11P  (cytosol)

15. Lysophospholipase L2 (2-acylglycerophosphotidate, n-C16:0), EC 3.1.1.5
   H2O_H2O + 2-hexadecanoyl-sn-glycerol 3-phosphate_C19H38O7P1 → Hexadecanoate (n-C16:0)_C16H32O2 + 2 H+ + Glycerol 3-phosphate_C3H9O6P  (cytosol)

16. Lysophospholipase L2 (acyltransferase, 2-acyl-glycerophosphoglycerol, n-C12:0)
   2-Acyl-sn-glycero-3-phosphoglycerol (n-C12:0)_C18H36O9P1 + Phosphatidylglycerol (didodecanoyl, n-C12:0)_C30H58O10P1 → acyl phosphatidylglycerol (n-C12:0)_C42H80O11P + Glycerophosphoglycerol_C6H15O8P  (cytosol)

17. Lysophospholipase L2 (acyltransferase, 2-acyl-glycerophosphoethanolamine, n-C18:0)
   2-Acyl-sn-glycero-3-phosphoethanolamine (n-C18:0)_C23H48NO7P1 + Phosphatidylglycerol (dioctadecanoyl, n-C18:0)_C42H82O10P1 → sn-Glycero-3-phosphoethanolamine_C5H14NO6P + acyl phosphatidylglycerol (n-C18:0)_C60H116O11P  (cytosol)

18. Lysophospholipase L2 (acyltransferase, 2-acyl-glycerophosphoethanolamine, n-C18:1)
   Phosphatidylglycerol (dioctadec-11-enoyl, n-C18:1)_C42H78O10P1 + 2-Acyl-sn-glycero-3-phosphoethanolamine (n-C18:1)_C23H46NO7P1 → sn-Glycero-3-phosphoethanolamine_C5H14NO6P + acyl phosphatidylglycerol (n-C18:1)_C60H110O11P  (cytosol)

19. Lysophospholipase L2 (2-acylglycerophosphotidate, n-C18:1)
   H2O_H2O + 2-octadec-11-enoyl-sn-glycerol 3-phosphate_C21H40O7P1 → 2 H+ + octadecenoate (n-C18:1)_C18H33O2 + Glycerol 3-phosphate_C3H9O6P  (cytosol)

20. Lysophospholipase L2 (2-acylglycerophosphotidate, n-C18:0), EC 3.1.1.5
   2-octadecanoyl-sn-glycerol 3-phosphate_C21H42O7P1 + H2O_H2O → 2 H+ + octadecanoate (n-C18:0)_C18H36O2 + Glycerol 3-phosphate_C3H9O6P  (cytosol)

21. 1-hexadecanoyl-sn-glycerol 3-phosphate O-acyltransferase (n-C16:0), EC 2.3.1.51
   1-hexadecanoyl-sn-glycerol 3-phosphate_C19H37O7P1 + Palmitoyl-ACP (n-C16:0ACP)_C27H51N2O8PRS → acyl carrier protein_C11H21N2O7PRS + 1,2-dihexadecanoyl-sn-glycerol 3-phosphate_C35H67O8P1  (cytosol)

22. CDP-diacylglycerol synthetase (n-C16:0), EC 2.7.7.41
   H+ + CTP_C9H16N3O14P3 + 1,2-dihexadecanoyl-sn-glycerol 3-phosphate_C35H67O8P1 → Diphosphate_H4O7P2 + CDP-1,2-dihexadecanoylglycerol_C44H79N3O15P2  (cytosol)

23. 1-hexadec-7-enoyl-sn-glycerol 3-phosphate O-acyltransferase (n-C16:1), EC 2.3.1.51
   1-hexadec-9-enoyl-sn-glycerol 3-phosphate_C19H35O7P1 + cis-hexadec-9-enoyl-[acyl-carrier protein] (n-C16:1)_C27H49N2O8PRS → acyl carrier protein_C11H21N2O7PRS + 1,2-dihexadec-9-enoyl-sn-glycerol 3-phosphate_C35H63O8P1  (cytosol)

24. CDP-diacylglycerol synthetase (n-C16:1), EC 2.7.7.41
   H+ + CTP_C9H16N3O14P3 + 1,2-dihexadec-9-enoyl-sn-glycerol 3-phosphate_C35H63O8P1 → Diphosphate_H4O7P2 + CDP-1,2-dihexadec-9-enoylglycerol_C44H75N3O15P2  (cytosol)

25. Lysophospholipase L2 (acyltransferase, 2-acyl-glycerophosphoethanolamine, n-C12:0)
   Phosphatidylglycerol (didodecanoyl, n-C12:0)_C30H58O10P1 + 2-Acyl-sn-glycero-3-phosphoethanolamine (n-C12:0)_C17H36NO7P1 → acyl phosphatidylglycerol (n-C12:0)_C42H80O11P + sn-Glycero-3-phosphoethanolamine_C5H14NO6P  (cytosol)

26. Lysophospholipase L2 (2-acylglycerophosphoethanolamine, n-C16:1)
   H2O_H2O + 2-Acyl-sn-glycero-3-phosphoethanolamine (n-C16:1)_C21H42NO7P1 → H+ + sn-Glycero-3-phosphoethanolamine_C5H14NO6P + Hexadecenoate (n-C16:1)_C16H29O2  (cytosol)

27. Lysophospholipase L2 (2-acylglycerophosphoethanolamine, n-C16:0), EC 3.1.1.5
   H2O_H2O + 2-Acyl-sn-glycero-3-phosphoethanolamine (n-C16:0)_C21H44NO7P1 → Hexadecanoate (n-C16:0)_C16H32O2 + H+ + sn-Glycero-3-phosphoethanolamine_C5H14NO6P  (cytosol)

28. 1-octadecanoyl-sn-glycerol 3-phosphate O-acyltransferase (n-C18:0), EC 2.3.1.51
   Octadecanoyl-ACP (n-C18:0ACP)_C29H55N2O8PRS + 1-octadecanoyl-sn-glycerol 3-phosphate_C21H41O7P1 → acyl carrier protein_C11H21N2O7PRS + 1,2-dioctadecanoyl-sn-glycerol 3-phosphate_C39H75O8P1  (cytosol)

29. CDP-diacylglycerol synthetase (n-C18:0), EC 2.7.7.41
   H+ + CTP_C9H16N3O14P3 + 1,2-dioctadecanoyl-sn-glycerol 3-phosphate_C39H75O8P1 → Diphosphate_H4O7P2 + CDP-1,2-dioctadecanoylglycerol_C48H87N3O15P2  (cytosol)

30. 1-octadec-7-enoyl-sn-glycerol 3-phosphate O-acyltransferase (n-C18:1), EC 2.3.1.51
   1-octadec-11-enoyl-sn-glycerol 3-phosphate_C21H39O7P1 + cis-octadec-11-enoyl-[acyl-carrier protein] (n-C18:1)_C29H53N2O8PRS → 1,2-dioctadec-11-enoyl-sn-glycerol 3-phosphate_C39H71O8P1 + acyl carrier protein_C11H21N2O7PRS  (cytosol)

31. CDP-diacylglycerol synthetase (n-C18:1), EC 2.7.7.41
   1,2-dioctadec-11-enoyl-sn-glycerol 3-phosphate_C39H71O8P1 + H+ + CTP_C9H16N3O14P3 → Diphosphate_H4O7P2 + CDP-1,2-dioctadec-11-enoylglycerol_C48H83N3O15P2  (cytosol)

32. Lysophospholipase L2 (acyltransferase, 2-acyl-glycerophosphoethanolamine, n-C14:0)
   Phosphatidylglycerol (ditetradecanoyl, n-C14:0)_C34H66O10P1 + 2-Acyl-sn-glycero-3-phosphoethanolamine (n-C14:0)_C19H40NO7P1 → acyl phosphatidylglycerol (n-C14:0)_C48H92O11P + sn-Glycero-3-phosphoethanolamine_C5H14NO6P  (cytosol)

33. Lysophospholipase L2 (acyltransferase, 2-acyl-glycerophosphoethanolamine, n-C14:1)
   Phosphatidylglycerol (ditetradec-7-enoyl, n-C14:1)_C34H62O10P1 + 2-Acyl-sn-glycero-3-phosphoethanolamine (n-C14:1)_C19H38NO7P1 → acyl phosphatidylglycerol (n-C14:1)_C48H86O11P + sn-Glycero-3-phosphoethanolamine_C5H14NO6P  (cytosol)

34. Lysophospholipase L2 (2-acylglycerophosphoglycerol, n-C12:0)
   H2O_H2O + 2-Acyl-sn-glycero-3-phosphoglycerol (n-C12:0)_C18H36O9P1 → H+ + Glycerophosphoglycerol_C6H15O8P + Dodecanoate (n-C12:0)_C12H24O2  (cytosol)

35. Lysophospholipase L2 (2-acylglycerophosphoethanolamine, n-C18:0), EC 3.1.1.5
   H2O_H2O + 2-Acyl-sn-glycero-3-phosphoethanolamine (n-C18:0)_C23H48NO7P1 → H+ + sn-Glycero-3-phosphoethanolamine_C5H14NO6P + octadecanoate (n-C18:0)_C18H36O2  (cytosol)

36. Lysophospholipase L2 (2-acylglycerophosphoethanolamine, n-C18:1)
   H2O_H2O + 2-Acyl-sn-glycero-3-phosphoethanolamine (n-C18:1)_C23H46NO7P1 → H+ + sn-Glycero-3-phosphoethanolamine_C5H14NO6P + octadecenoate (n-C18:1)_C18H33O2  (cytosol)

37. Lysophospholipase L2 (2-acylglycerophosphoethanolamine, n-C12:0)
   H2O_H2O + 2-Acyl-sn-glycero-3-phosphoethanolamine (n-C12:0)_C17H36NO7P1 → H+ + sn-Glycero-3-phosphoethanolamine_C5H14NO6P + Dodecanoate (n-C12:0)_C12H24O2  (cytosol)

38. Lysophospholipase L2 (2-acylglycerophosphoethanolamine, n-C14:0)
   H2O_H2O + 2-Acyl-sn-glycero-3-phosphoethanolamine (n-C14:0)_C19H40NO7P1 → H+ + sn-Glycero-3-phosphoethanolamine_C5H14NO6P + tetradecanoate (n-C14:0)_C14H28O2  (cytosol)

39. Lysophospholipase L2 (2-acylglycerophosphoethanolamine, n-C14:1)
   H2O_H2O + 2-Acyl-sn-glycero-3-phosphoethanolamine (n-C14:1)_C19H38NO7P1 → H+ + sn-Glycero-3-phosphoethanolamine_C5H14NO6P + tetradecenoate (n-C14:1)_C14H25O2  (cytosol)

40. Lysophospholipase L2 (2-acylglycerophosphoglycerol, n-C18:0)
   H2O_H2O + 2-Acyl-sn-glycero-3-phosphoglycerol (n-C18:0)_C24H48O9P1 → H+ + octadecanoate (n-C18:0)_C18H36O2 + Glycerophosphoglycerol_C6H15O8P  (cytosol)

41. Lysophospholipase L2 (2-acylglycerophosphoglycerol, n-C18:1)
   H2O_H2O + 2-Acyl-sn-glycero-3-phosphoglycerol (n-C18:1)_C24H46O9P1 → H+ + Glycerophosphoglycerol_C6H15O8P + octadecenoate (n-C18:1)_C18H33O2  (cytosol)

42. Lysophospholipase L2 (2-acylglycerophosphoglycerol, n-C14:1)
   2-Acyl-sn-glycero-3-phosphoglycerol (n-C14:1)_C20H38O9P1 + H2O_H2O → H+ + Glycerophosphoglycerol_C6H15O8P + tetradecenoate (n-C14:1)_C14H25O2  (cytosol)

43. Lysophospholipase L2 (2-acylglycerophosphoglycerol, n-C14:0)
   2-Acyl-sn-glycero-3-phosphoglycerol (n-C14:0)_C20H40O9P1 + H2O_H2O → H+ + tetradecanoate (n-C14:0)_C14H28O2 + Glycerophosphoglycerol_C6H15O8P  (cytosol)

44. 1-tetradecanoyl-sn-glycerol 3-phosphate O-acyltransferase (n-C14:0), EC 2.3.1.51
   Myristoyl-ACP (n-C14:0ACP)_C25H47N2O8PRS + 1-tetradecanoyl-sn-glycerol 3-phosphate_C17H33O7P1 → acyl carrier protein_C11H21N2O7PRS + 1,2-ditetradecanoyl-sn-glycerol 3-phosphate_C31H59O8P1  (cytosol)

45. CDP-diacylglycerol synthetase (n-C14:0), EC 2.7.7.41
   H+ + CTP_C9H16N3O14P3 + 1,2-ditetradecanoyl-sn-glycerol 3-phosphate_C31H59O8P1 → CDP-1,2-ditetradecanoylglycerol_C40H71N3O15P2 + Diphosphate_H4O7P2  (cytosol)

46. 1-tetradec-7-enoyl-sn-glycerol 3-phosphate O-acyltransferase (n-C14:1), EC 2.3.1.51
   1-tetradec-7-enoyl-sn-glycerol 3-phosphate_C17H31O7P1 + cis-tetradec-7-enoyl-[acyl-carrier protein] (n-C14:1)_C25H45N2O8PRS → 1,2-ditetradec-7-enoyl-sn-glycerol 3-phosphate_C31H55O8P1 + acyl carrier protein_C11H21N2O7PRS  (cytosol)

47. CDP-diacylglycerol synthetase (n-C14:1), EC 2.7.7.41
   H+ + 1,2-ditetradec-7-enoyl-sn-glycerol 3-phosphate_C31H55O8P1 + CTP_C9H16N3O14P3 → Diphosphate_H4O7P2 + CDP-1,2-ditetradec-7-enoylglycerol_C40H67N3O15P2  (cytosol)

48. Lysophospholipase L2 (2-acylglycerophosphoglycerol, n-C16:0)
   H2O_H2O + 2-Acyl-sn-glycero-3-phosphoglycerol (n-C16:0)_C22H44O9P1 → Hexadecanoate (n-C16:0)_C16H32O2 + H+ + Glycerophosphoglycerol_C6H15O8P  (cytosol)

49. Lysophospholipase L2 (2-acylglycerophosphoglycerol, n-C16:1)
   H2O_H2O + 2-Acyl-sn-glycero-3-phosphoglycerol (n-C16:1)_C22H42O9P1 → H+ + Glycerophosphoglycerol_C6H15O8P + Hexadecenoate (n-C16:1)_C16H29O2  (cytosol)

50. Lysophospholipase L2 (2-acylglycerophosphotidate, n-C12:0), EC 3.1.1.5
   H2O_H2O + 2-dodecanoyl-sn-glycerol 3-phosphate_C15H30O7P1 → 2 H+ + Dodecanoate (n-C12:0)_C12H24O2 + Glycerol 3-phosphate_C3H9O6P  (cytosol)

51. CDP-diacylglycerol synthetase (n-C12:0), EC 2.7.7.41
   H+ + CTP_C9H16N3O14P3 + 1,2-didodecanoyl-sn-glycerol 3-phosphate_C27H51O8P1 → CDP-1,2-didodecanoylglycerol_C36H63N3O15P2 + Diphosphate_H4O7P2  (cytosol)

52. Lysophospholipase L2 (2-acylglycerophosphotidate, n-C14:1), EC 3.1.1.5
   H2O_H2O + 2-tetradec-7-enoyl-sn-glycerol 3-phosphate_C17H32O7P1 → 2 H+ + tetradecenoate (n-C14:1)_C14H25O2 + Glycerol 3-phosphate_C3H9O6P  (cytosol)

53. Lysophospholipase L2 (2-acylglycerophosphotidate, n-C14:0), EC 3.1.1.5
   H2O_H2O + 2-tetradecanoyl-sn-glycerol 3-phosphate_C17H34O7P1 → 2 H+ + tetradecanoate (n-C14:0)_C14H28O2 + Glycerol 3-phosphate_C3H9O6P  (cytosol)

54. Lysophospholipase L2 (acyltransferase, 2-acyl-glycerophosphoglycerol, n-C18:1)
   Phosphatidylglycerol (dioctadec-11-enoyl, n-C18:1)_C42H78O10P1 + 2-Acyl-sn-glycero-3-phosphoglycerol (n-C18:1)_C24H46O9P1 → Glycerophosphoglycerol_C6H15O8P + acyl phosphatidylglycerol (n-C18:1)_C60H110O11P  (cytosol)

55. Lysophospholipase L2 (acyltransferase, 2-acyl-glycerophosphoglycerol, n-C18:0)
   2-Acyl-sn-glycero-3-phosphoglycerol (n-C18:0)_C24H48O9P1 + Phosphatidylglycerol (dioctadecanoyl, n-C18:0)_C42H82O10P1 → Glycerophosphoglycerol_C6H15O8P + acyl phosphatidylglycerol (n-C18:0)_C60H116O11P  (cytosol)